The Consensus Genome-Scale Metabolic Model of Yeast (SystemsBioinformatics/pub-data): Mitophagy - yeast
Organism: Saccharomyces cerevisiae S288C
16 reactions and 1 gene.

1. PI 4-P 5-kinase (1-16:0, 2-16:1), nucleus (r_2860), EC 2.7.1.68
   ATP + H+ + 1-phosphatidyl-1D-myo-inositol 4-phosphate (1-16:0, 2-16:1) -> ADP + 1-phosphatidyl-1D-myo-inositol 4,5-bisphosphate (1-16:0, 2-16:1)  (nucleus)
   Genes: MSS4 [YDR208W]
   Note: NOTES: model.S(607,1544) curated (PR #222)

2. PI 4-P 5-kinase (1-16:1, 2-16:1), nucleus (r_2861), EC 2.7.1.68
   ATP + H+ + 1-phosphatidyl-1D-myo-inositol 4-phosphate (1-16:1, 2-16:1) -> ADP + 1-phosphatidyl-1D-myo-inositol 4,5-bisphosphate (1-16:1, 2-16:1)  (nucleus)
   Genes: MSS4 [YDR208W]
   Note: NOTES: model.S(607,1545) curated (PR #222)

3. PI 4-P 5-kinase (1-18:0, 2-16:1), nucleus (r_2862), EC 2.7.1.68
   ATP + H+ + 1-phosphatidyl-1D-myo-inositol 4-phosphate (1-18:0, 2-16:1) -> ADP + 1-phosphatidyl-1D-myo-inositol 4,5-bisphosphate (1-18:0, 2-16:1)  (nucleus)
   Genes: MSS4 [YDR208W]
   Note: NOTES: model.S(607,1546) curated (PR #222)

4. PI 4-P 5-kinase (1-18:1, 2-16:1), nucleus (r_2863), EC 2.7.1.68
   ATP + H+ + 1-phosphatidyl-1D-myo-inositol 4-phosphate (1-18:1, 2-16:1) -> ADP + 1-phosphatidyl-1D-myo-inositol 4,5-bisphosphate (1-18:1, 2-16:1)  (nucleus)
   Genes: MSS4 [YDR208W]
   Note: NOTES: model.S(607,1547) curated (PR #222)

5. PI 4-P 5-kinase (1-16:0, 2-18:1), nucleus (r_2864), EC 2.7.1.68
   ATP + H+ + 1-phosphatidyl-1D-myo-inositol 4-phosphate (1-16:0, 2-18:1) -> ADP + 1-phosphatidyl-1D-myo-inositol 4,5-bisphosphate (1-16:0, 2-18:1)  (nucleus)
   Genes: MSS4 [YDR208W]
   Note: NOTES: model.S(607,1548) curated (PR #222)

6. PI 4-P 5-kinase (1-16:1, 2-18:1), nucleus (r_2865), EC 2.7.1.68
   ATP + H+ + 1-phosphatidyl-1D-myo-inositol 4-phosphate (1-16:1, 2-18:1) -> ADP + 1-phosphatidyl-1D-myo-inositol 4,5-bisphosphate (1-16:1, 2-18:1)  (nucleus)
   Genes: MSS4 [YDR208W]
   Note: NOTES: model.S(607,1549) curated (PR #222)

7. PI 4-P 5-kinase (1-18:0, 2-18:1), nucleus (r_2866), EC 2.7.1.68
   ATP + H+ + 1-phosphatidyl-1D-myo-inositol 4-phosphate (1-18:0, 2-18:1) -> ADP + 1-phosphatidyl-1D-myo-inositol 4,5-bisphosphate (1-18:0, 2-18:1)  (nucleus)
   Genes: MSS4 [YDR208W]
   Note: NOTES: model.S(607,1550) curated (PR #222)

8. PI 4-P 5-kinase (1-18:1, 2-18:1), nucleus (r_2867), EC 2.7.1.68
   ATP + H+ + 1-phosphatidyl-1D-myo-inositol 4-phosphate (1-18:1, 2-18:1) -> ADP + 1-phosphatidyl-1D-myo-inositol 4,5-bisphosphate (1-18:1, 2-18:1)  (nucleus)
   Genes: MSS4 [YDR208W]
   Note: NOTES: model.S(607,1551) curated (PR #222)

9. PI 4-P 5-kinase (1-16:0, 2-16:1), cell envelope (r_2868), EC 2.7.1.68
   H+ + ATP + 1-phosphatidyl-1D-myo-inositol 4-phosphate (1-16:0, 2-16:1) -> ADP + 1-phosphatidyl-1D-myo-inositol 4,5-bisphosphate (1-16:0, 2-16:1)  (cell envelope)
   Genes: MSS4 [YDR208W]
   Note: NOTES: model.S(600,1552) curated (PR #222)

10. PI 4-P 5-kinase (1-16:1, 2-16:1), cell envelope (r_2869), EC 2.7.1.68
   H+ + ATP + 1-phosphatidyl-1D-myo-inositol 4-phosphate (1-16:1, 2-16:1) -> ADP + 1-phosphatidyl-1D-myo-inositol 4,5-bisphosphate (1-16:1, 2-16:1)  (cell envelope)
   Genes: MSS4 [YDR208W]
   Note: NOTES: model.S(600,1553) curated (PR #222)

11. PI 4-P 5-kinase (1-18:0, 2-16:1), cell envelope (r_2870), EC 2.7.1.68
   H+ + ATP + 1-phosphatidyl-1D-myo-inositol 4-phosphate (1-18:0, 2-16:1) -> ADP + 1-phosphatidyl-1D-myo-inositol 4,5-bisphosphate (1-18:0, 2-16:1)  (cell envelope)
   Genes: MSS4 [YDR208W]
   Note: NOTES: model.S(600,1554) curated (PR #222)

12. PI 4-P 5-kinase (1-18:1, 2-16:1), cell envelope (r_2871), EC 2.7.1.68
   H+ + ATP + 1-phosphatidyl-1D-myo-inositol 4-phosphate (1-18:1, 2-16:1) -> ADP + 1-phosphatidyl-1D-myo-inositol 4,5-bisphosphate (1-18:1, 2-16:1)  (cell envelope)
   Genes: MSS4 [YDR208W]
   Note: NOTES: model.S(600,1555) curated (PR #222)

13. PI 4-P 5-kinase (1-16:0, 2-18:1), cell envelope (r_2872), EC 2.7.1.68
   H+ + ATP + 1-phosphatidyl-1D-myo-inositol 4-phosphate (1-16:0, 2-18:1) -> ADP + 1-phosphatidyl-1D-myo-inositol 4,5-bisphosphate (1-16:0, 2-18:1)  (cell envelope)
   Genes: MSS4 [YDR208W]
   Note: NOTES: model.S(600,1556) curated (PR #222)

14. PI 4-P 5-kinase (1-16:1, 2-18:1), cell envelope (r_2873), EC 2.7.1.68
   H+ + ATP + 1-phosphatidyl-1D-myo-inositol 4-phosphate (1-16:1, 2-18:1) -> ADP + 1-phosphatidyl-1D-myo-inositol 4,5-bisphosphate (1-16:1, 2-18:1)  (cell envelope)
   Genes: MSS4 [YDR208W]
   Note: NOTES: model.S(600,1557) curated (PR #222)

15. PI 4-P 5-kinase (1-18:0, 2-18:1), cell envelope (r_2874), EC 2.7.1.68
   H+ + ATP + 1-phosphatidyl-1D-myo-inositol 4-phosphate (1-18:0, 2-18:1) -> ADP + 1-phosphatidyl-1D-myo-inositol 4,5-bisphosphate (1-18:0, 2-18:1)  (cell envelope)
   Genes: MSS4 [YDR208W]
   Note: NOTES: model.S(600,1558) curated (PR #222)

16. PI 4-P 5-kinase (1-18:1, 2-18:1), cell envelope (r_2875), EC 2.7.1.68
   H+ + ATP + 1-phosphatidyl-1D-myo-inositol 4-phosphate (1-18:1, 2-18:1) -> ADP + 1-phosphatidyl-1D-myo-inositol 4,5-bisphosphate (1-18:1, 2-18:1)  (cell envelope)
   Genes: MSS4 [YDR208W]
   Note: NOTES: model.S(600,1559) curated (PR #222)